# Cardiolipin Biosynthesis CL(13:0/a-15:0/i-18:0/20:0) (SMP0196689)

Organism: Homo sapiens
Category: Metabolite Pathway / Metabolic

## Summary
Cardiolipin (CL) is an important component of the inner mitochondrial membrane where it constitutes about 20% of the total lipid composition. It is essential for the optimal function of numerous enzymes that are involved in mitochondrial energy metabolism (Wikipedia). Cardiolipin biosynthesis occurs mainly in the mitochondria, but there also exists an alternative synthesis route for CDP-diacylglycerol that takes place in the endoplasmic reticulum. This second route may supplement this pathway. All membrane-localized enzymes are coloured dark green in the image. First, dihydroxyacetone phosphate (or glycerone phosphate) from glycolysis is used by the cytosolic enzyme glycerol-3-phosphate dehydrogenase [NAD(+)] to synthesize sn-glycerol 3-phosphate. Second, the mitochondrial outer membrane enzyme glycerol-3-phosphate acyltransferase esterifies an acyl-group to the sn-1 position of sn-glycerol 3-phosphate to form 1-acyl-sn-glycerol 3-phosphate (lysophosphatidic acid or LPA). Third, the enzyme 1-acyl-sn-glycerol-3-phosphate acyltransferase converts LPA into phosphatidic acid (PA or 1,2-diacyl-sn-glycerol 3-phosphate) by esterifying an acyl-group to the sn-2 position of the glycerol backbone. PA is then transferred to the inner mitochondrial membrane to continue cardiolipin synthesis. Fourth, magnesium-dependent phosphatidate cytidylyltransferase catalyzes the conversion of PA into CDP-diacylglycerol. Fifth, CDP-diacylglycerol--glycerol-3-phosphate 3-phosphatidyltransferase synthesizes phosphatidylglycerophosphate (PGP). Sixth, phosphatidylglycerophosphatase and protein-tyrosine phosphatase dephosphorylates PGP to form phosphatidylglycerol (PG). Last, cardiolipin synthase catalyzes the synthesis of cardiolipin by transferring a phosphatidyl group from a second CDP-diacylglycerol to PG. It requires a divalent metal cation cofactor.

## References
PMID 16678169, PMID 21173190, PMID 22409430, PMID 18238778, PMID 16460752, PMID 24549054, PMID 7772607, PMID 14702039, PMID 17974005